Generated from BioCyc Pathway/Genome Database (eriwitt/HelpColForPTools): PWY-6163, ARO-PWY, PWY-6630, PWY-6629, PWY-6628
Organism: an organism or community that the file does not name
6 reactions and 5 genes.

- 3-dehydroquinate → H2O + 3-dehydroshikimate in the CCO-CYTOSOL. 3-DEHYDROQUINATE-DEHYDRATASE-RXN (EC 4.2.1.10), encoded by Swol_0544.
- H+ + 3-dehydroshikimate + NADPH → shikimate + NADP+ in the CCO-CYTOSOL. Shikimate:NADP+ 5-oxidoreductase (EC 1.1.1.25), encoded by Swol_0524.
- shikimate + NAD+ → 3-dehydroshikimate + NADH + H+ in the CCO-CYTOSOL. RXN-7968-SHIKIMATE/NAD//3-DEHYDRO-SHIKIMATE/NADH/PROTON.47. (EC 1.1.1.282), encoded by Swol_0524.
- shikimate + ATP → H+ + shikimate 3-phosphate + ADP in the CCO-CYTOSOL. ATP:shikimate 3-phosphotransferase (EC 2.7.1.71), encoded by Swol_0528.
- shikimate 3-phosphate + phosphoenolpyruvate → 5-enolpyruvoyl-shikimate 3-phosphate + phosphate in the CCO-CYTOSOL. 2.5.1.19-RXN, encoded by Swol_1347.
- 5-enolpyruvoyl-shikimate 3-phosphate → phosphate + chorismate in the CCO-CYTOSOL. 5-O-(1-Carboxyvinyl)-3-phosphoshikimate phosphate-lyase (EC 4.2.3.5), encoded by Swol_0527.